Pathway: Carbon metabolism - Geobacter sp. FeAm09
KEGG pathway gef01200
Organism: Geobacter sp. FeAm09 (Prokaryotes > Bacteria > Thermodesulfobacteriota > Geobacter)
Derived from the reference map by orthology, which does not show that the pathway is active here.
Class: Pathway map

[Pentose phosphate pathway, non-oxidative phase, fructose-6P => ribose-5P (module M00007, complete in this genome)]
Step 1: D-Fructose 6-phosphate + D-Glyceraldehyde 3-phosphate <=> D-Erythrose 4-phosphate + D-Xylulose 5-phosphate (R01067, EC 2.2.1.1). Catalysed by transketolase: tkt (FO488_14055).
Step 2: D-Erythrose 4-phosphate + D-Fructose 6-phosphate <=> Sedoheptulose 7-phosphate + D-Glyceraldehyde 3-phosphate. Sedoheptulose 7-phosphate + D-Glyceraldehyde 3-phosphate <=> D-Erythrose 4-phosphate + D-Fructose 6-phosphate (R08575, EC 2.2.1.2). Catalysed by transaldolase: fsa (FO488_18925).
Step 3: Sedoheptulose 7-phosphate + D-Glyceraldehyde 3-phosphate <=> D-Ribose 5-phosphate + D-Xylulose 5-phosphate (R01641, EC 2.2.1.1). Catalysed by transketolase: tkt.
Step 4: D-Xylulose 5-phosphate <=> D-Ribulose 5-phosphate. D-Ribulose 5-phosphate <=> D-Xylulose 5-phosphate (R01529, EC 5.1.3.1). Catalysed by ribulose-phosphate 3-epimerase: FO488_01385.
Step 5: D-Ribulose 5-phosphate <=> D-Ribose 5-phosphate. D-Ribose 5-phosphate <=> D-Ribulose 5-phosphate (R01056, EC 5.3.1.6). Catalysed by ribose 5-phosphate isomerase B: rpiB (FO488_09160).

[Citrate cycle, first carbon oxidation, oxaloacetate => 2-oxoglutarate (module M00010, complete in this genome)]
Step 1: Oxaloacetate + Acetyl-CoA <=> Citrate. Citrate + CoA <=> Acetyl-CoA + H2O + Oxaloacetate (R00351, EC 2.3.3.1). Catalysed by citrate synthase: FO488_13175.
Step 2: Citrate => Isocitrate. Citrate <=> cis-Aconitate + H2O (R01325, EC 4.2.1.3). Catalysed by aconitate hydratase: FO488_10985; aconitate hydratase 2 / 2-methylisocitrate dehydratase: FO488_09090. Then: Isocitrate <=> cis-Aconitate + H2O (R01900, EC 4.2.1.3). Catalysed by aconitate hydratase: FO488_10985; aconitate hydratase 2 / 2-methylisocitrate dehydratase: FO488_09090. Alternatively: Citrate <=> Isocitrate (R01324, EC 4.2.1.3). Catalysed by aconitate hydratase: FO488_10985; aconitate hydratase 2 / 2-methylisocitrate dehydratase: FO488_09090.
Step 3: Isocitrate => 2-Oxoglutarate. Isocitrate + NADP+ <=> Oxalosuccinate + NADPH + H+ (R01899, EC 1.1.1.42). Catalysed by isocitrate dehydrogenase: FO488_10150. Then: Oxalosuccinate <=> 2-Oxoglutarate + CO2 (R00268, EC 1.1.1.42). Catalysed by isocitrate dehydrogenase: FO488_10150. Alternatively: Isocitrate + NADP+ <=> 2-Oxoglutarate + CO2 + NADPH + H+ (R00267, EC 1.1.1.42). Catalysed by isocitrate dehydrogenase: FO488_10150.

[Cysteine biosynthesis, serine => cysteine (module M00021, complete in this genome)]
Step 1: L-Serine => O-Acetyl-L-serine. L-Serine + Acetyl-CoA <=> O-Acetyl-L-serine + CoA (R00586, EC 2.3.1.30). Catalysed by serine O-acetyltransferase: cysE (FO488_10280), FO488_11175.
Step 2: O-Acetyl-L-serine + Hydrogen sulfide => L-Cysteine. O-Acetyl-L-serine + Hydrogen sulfide <=> L-Cysteine + Acetate (R00897, EC 2.5.1.47). Catalysed by cysteine synthase: cysK (FO488_07420), cysK (FO488_12175), cysK (FO488_14295).

[Phosphate acetyltransferase-acetate kinase pathway, acetyl-CoA => acetate (module M00579, complete in this genome)]
Step 1: Acetyl-CoA <=> Acetyl phosphate. Acetyl-CoA + Orthophosphate <=> CoA + Acetyl phosphate (R00230, EC 2.3.1.8). Catalysed by phosphate acetyltransferase: pta (FO488_06110).
Step 2: Acetyl phosphate <=> Acetate. ATP + Acetate <=> ADP + Acetyl phosphate (R00315, EC 2.7.2.1). Catalysed by acetate kinase: FO488_03305, FO488_08045.

[CAM (Crassulacean acid metabolism), light (module M00169, complete in this genome)]
Step 1: (S)-Malate <=> Pyruvate + CO2. (S)-Malate + NADP+ <=> Pyruvate + CO2 + NADPH + H+ (R00216, EC 1.1.1.40). Catalysed by malate dehydrogenase (oxaloacetate-decarboxylating)(NADP+): FO488_06780.
Step 2: Pyruvate => Phosphoenolpyruvate. ATP + Pyruvate + Orthophosphate <=> AMP + Phosphoenolpyruvate + Diphosphate (R00206, EC 2.7.9.1). Catalysed by pyruvate, orthophosphate dikinase: FO488_16675.

[Reductive pentose phosphate cycle (Calvin cycle) (module M00165, partly present)]
Step 1: CO2 + D-Ribulose 1,5-bisphosphate => 3-Phospho-D-glycerate. Reaction R00024. No gene is listed for this step.
Step 2: 3-Phospho-D-glycerate <=> 3-Phospho-D-glyceroyl phosphate. ATP + 3-Phospho-D-glycerate <=> ADP + 3-Phospho-D-glyceroyl phosphate (R01512, EC 2.7.2.3). Catalysed by phosphoglycerate kinase: FO488_10900.
Step 3: 3-Phospho-D-glyceroyl phosphate <=> D-Glyceraldehyde 3-phosphate. D-Glyceraldehyde 3-phosphate + Orthophosphate + NAD+ <=> 3-Phospho-D-glyceroyl phosphate + NADH + H+ (R01061, EC 1.2.1.12). Catalysed by glyceraldehyde 3-phosphate dehydrogenase (phosphorylating): FO488_09065, gap (FO488_10895).
Step 4: D-Glyceraldehyde 3-phosphate <=> Glycerone phosphate (R01015, EC 5.3.1.1). Catalysed by triosephosphate isomerase (TIM): FO488_10905.
Step 5: D-Glyceraldehyde 3-phosphate + Glycerone phosphate <=> D-Fructose 1,6-bisphosphate. D-Fructose 1,6-bisphosphate <=> Glycerone phosphate + D-Glyceraldehyde 3-phosphate (R01068, EC 4.1.2.13). Catalysed by fructose-bisphosphate aldolase, class II: FO488_02090.
Step 6: D-Fructose 1,6-bisphosphate => D-Fructose 6-phosphate. D-Fructose 1,6-bisphosphate + H2O <=> D-Fructose 6-phosphate + Orthophosphate (R00762, EC 3.1.3.11). Catalysed by fructose-1,6-bisphosphatase I: FO488_08905.
Step 7: D-Fructose 6-phosphate + D-Glyceraldehyde 3-phosphate <=> D-Erythrose 4-phosphate + D-Xylulose 5-phosphate. Reaction R01067 (tkt), as in step 1 of module M00007.
Step 8: D-Erythrose 4-phosphate + Glycerone phosphate => Sedoheptulose 1,7-bisphosphate. Sedoheptulose 1,7-bisphosphate <=> Glycerone phosphate + D-Erythrose 4-phosphate (R01829, EC 4.1.2.13). Catalysed by fructose-bisphosphate aldolase, class II: FO488_02090.
Step 9: From the product of step 7: D-Erythrose 4-phosphate + D-Fructose 6-phosphate <=> Sedoheptulose 7-phosphate + D-Glyceraldehyde 3-phosphate. Reaction R08575 (fsa), as in step 2 of module M00007.
Step 10: From the product of step 8: Sedoheptulose 1,7-bisphosphate => Sedoheptulose 7-phosphate. Reaction R01845. No gene is listed for this step.
Step 11: Sedoheptulose 7-phosphate + D-Glyceraldehyde 3-phosphate <=> D-Ribose 5-phosphate + D-Xylulose 5-phosphate. Reaction R01641 (tkt), as in step 3 of module M00007.
Step 12: D-Ribose 5-phosphate <=> D-Ribulose 5-phosphate. Reaction R01056 (rpiB), as in step 5 of module M00007.
Step 13: From the product of step 11: D-Xylulose 5-phosphate <=> D-Ribulose 5-phosphate. Reaction R01529 (FO488_01385), as in step 4 of module M00007.
Step 14: D-Ribulose 5-phosphate => D-Ribulose 1,5-bisphosphate. Reaction R01523. No gene is listed for this step.

[Glycolysis (Embden-Meyerhof pathway), glucose => pyruvate (module M00001, partly present)]
Step 1: alpha-D-Glucose => alpha-D-Glucose 6-phosphate. ATP + alpha-D-Glucose <=> ADP + alpha-D-Glucose 6-phosphate (R01786, EC 2.7.1.2). Catalysed by glucokinase: FO488_06770.
Step 2: alpha-D-Glucose 6-phosphate <=> D-Fructose 6-phosphate (R13199, EC 5.3.1.9). Catalysed by glucose-6-phosphate isomerase: FO488_08420.
Step 3: D-Fructose 6-phosphate => D-Fructose 1,6-bisphosphate. ATP + D-Fructose 6-phosphate <=> ADP + D-Fructose 1,6-bisphosphate (R00756, EC 2.7.1.11). Catalysed by 6-phosphofructokinase 1: pfkA (FO488_07895); ATP-dependent phosphofructokinase / diphosphate-dependent phosphofructokinase: FO488_06375, FO488_07450.
Step 4: D-Fructose 1,6-bisphosphate <=> Glycerone phosphate + D-Glyceraldehyde 3-phosphate. Reaction R01068 (FO488_02090), as in step 5 of module M00165.
Step 5: Glycerone phosphate <=> D-Glyceraldehyde 3-phosphate. Reaction R01015 (FO488_10905), as in step 4 of module M00165.
Step 6: D-Glyceraldehyde 3-phosphate <=> 3-Phospho-D-glyceroyl phosphate. Reaction R01061 (FO488_09065, gap), as in step 3 of module M00165.
Step 7: 3-Phospho-D-glyceroyl phosphate <=> 3-Phospho-D-glycerate. Reaction R01512 (FO488_10900), as in step 2 of module M00165.
Step 8: 3-Phospho-D-glycerate <=> 2-Phospho-D-glycerate. Reaction R01518. No gene is listed for this step.
Step 9: 2-Phospho-D-glycerate <=> Phosphoenolpyruvate. 2-Phospho-D-glycerate <=> Phosphoenolpyruvate + H2O (R00658, EC 4.2.1.11). Catalysed by enolase 1/2/3: FO488_08430.
Step 10: Phosphoenolpyruvate => Pyruvate. ATP + Pyruvate <=> ADP + Phosphoenolpyruvate (R00200, EC 2.7.1.40). Catalysed by pyruvate kinase: pyk (FO488_10980).

[Reductive citrate cycle (Arnon-Buchanan cycle) (module M00173, partly present)]
Step 1: Acetyl-CoA <=> Pyruvate. 2 Reduced ferredoxin + Acetyl-CoA + CO2 + 2 H+ <=> 2 Oxidized ferredoxin + Pyruvate + CoA (R01196, EC 1.2.7.11). Catalysed by 2-oxoglutarate/2-oxoacid ferredoxin oxidoreductase subunit alpha: FO488_10135, vorB (FO488_10855); 2-oxoglutarate/2-oxoacid ferredoxin oxidoreductase subunit beta: FO488_10130, FO488_10860.
Step 2: Pyruvate => Phosphoenolpyruvate. Reaction R00206 (FO488_16675), as in step 2 of module M00169.
Step 3: Phosphoenolpyruvate => Oxaloacetate. Reaction R00345. No gene is listed for this step.
Alternative to steps 2-3: Pyruvate => Oxaloacetate. ATP + Pyruvate + HCO3- <=> ADP + Orthophosphate + Oxaloacetate (R00344, EC 6.4.1.1). Catalysed by pyruvate carboxylase: FO488_10645.
Step 4: Oxaloacetate <=> (S)-Malate. (S)-Malate + NAD+ <=> Oxaloacetate + NADH + H+ (R00342, EC 1.1.1.37). Catalysed by malate dehydrogenase: mdh (FO488_10145).
Step 5: (S)-Malate <=> Fumarate. (S)-Malate <=> Fumarate + H2O (R01082, EC 4.2.1.2). Catalysed by fumarate hydratase, class I: FO488_03670, FO488_10285.
Step 6: Fumarate <=> Succinate. Quinone + Succinate <=> Hydroquinone + Fumarate (R02164, EC 1.3.5.1). Catalysed by succinate dehydrogenase flavoprotein subunit: FO488_09880; succinate dehydrogenase iron-sulfur subunit: FO488_09875; succinate dehydrogenase cytochrome b subunit: FO488_09885.
Step 7: Succinate <=> Succinyl-CoA. ATP + Succinate + CoA <=> ADP + Orthophosphate + Succinyl-CoA (R00405, EC 6.2.1.5). Catalysed by succinyl-CoA synthetase beta subunit: sucC (FO488_05175).
Step 8: Succinyl-CoA <=> 2-Oxoglutarate. 2 Reduced ferredoxin + Succinyl-CoA + CO2 + 2 H+ <=> 2 Oxidized ferredoxin + 2-Oxoglutarate + CoA (R01197, EC 1.2.7.11, 1.2.7.3). Catalysed by 2-oxoglutarate/2-oxoacid ferredoxin oxidoreductase subunit alpha: FO488_10135, vorB; 2-oxoglutarate/2-oxoacid ferredoxin oxidoreductase subunit beta: FO488_10130, FO488_10860; 2-oxoglutarate ferredoxin oxidoreductase subunit delta: FO488_10140, FO488_10850; 2-oxoglutarate ferredoxin oxidoreductase subunit gamma: FO488_10125, FO488_10865.
Step 9: 2-Oxoglutarate <=> Isocitrate. Reaction R00267 (FO488_10150), as in step 3 of module M00010.
Step 10: Isocitrate => cis-Aconitate. Reaction R01900 (FO488_10985, FO488_09090), as in step 2 of module M00010.
Step 11: cis-Aconitate => Citrate. Reaction R01325 (FO488_10985, FO488_09090), as in step 2 of module M00010.
Step 12: Citrate => (3S)-Citryl-CoA. Reaction R01322. No gene is listed for this step.
Step 13: (3S)-Citryl-CoA => Oxaloacetate + Acetyl-CoA. Reaction R00354. No gene is listed for this step.

[Formaldehyde assimilation, serine pathway (module M00346, partly present)]
Step 1: Glycine => L-Serine. 5,10-Methylenetetrahydrofolate + Glycine + H2O <=> Tetrahydrofolate + L-Serine (R00945, EC 2.1.2.1). Catalysed by glycine hydroxymethyltransferase: FO488_09155.
Step 2: L-Serine => Hydroxypyruvate. Reaction R00588. No gene is listed for this step.
Step 3: Hydroxypyruvate => D-Glycerate. D-Glycerate + NAD+ <=> Hydroxypyruvate + NADH + H+ (R01388, EC 1.1.1.29). Catalysed by glycerate dehydrogenase: FO488_09350.
Step 4: D-Glycerate => 2-Phospho-D-glycerate. D-Glycerate + ATP <=> 2-Phospho-D-glycerate + ADP (R08572, EC 2.7.1.165). Catalysed by glycerate 2-kinase: FO488_06015.
Step 5: 2-Phospho-D-glycerate <=> Phosphoenolpyruvate. Reaction R00658 (FO488_08430), as in step 9 of module M00001.
Step 6: Phosphoenolpyruvate => Oxaloacetate. Reaction R00345. No gene is listed for this step.
Step 7: Oxaloacetate <=> (S)-Malate. Reaction R00342 (mdh), as in step 4 of module M00173.
Step 8: (S)-Malate => L-Malyl-CoA. Reaction R01256. No gene is listed for this step.
Step 9: L-Malyl-CoA <=> Glyoxylate. Reaction R00473. No gene is listed for this step.
Step 10: Glyoxylate => Glycine. Reaction R00588. No gene is listed for this step.

[Glycine cleavage system (module M00621, partly present)]
Step 1: Glycine + Lipoylprotein <=> [Protein]-S8-aminomethyldihydrolipoyllysine + CO2 (R03425, EC 1.4.4.2). Catalysed by glycine cleavage system P protein (glycine dehydrogenase) subunit 2: FO488_07710.
Step 2: [Protein]-S8-aminomethyldihydrolipoyllysine + Tetrahydrofolate <=> Dihydrolipoylprotein + 5,10-Methylenetetrahydrofolate + Ammonia (R04125, EC 2.1.2.10). Catalysed by glycine cleavage system T protein (aminomethyltransferase): gcvT (FO488_07695).
Step 3: Dihydrolipoylprotein => Lipoylprotein. Dihydrolipoylprotein + NAD+ <=> Lipoylprotein + NADH + H+ (R03815, EC 1.8.1.4). Catalysed by dihydrolipoyl dehydrogenase: lpdA (FO488_10990).
Step 4: From the substrate of step 2: Glycine + Tetrahydrofolate => Ammonia + 5,10-Methylenetetrahydrofolate. Glycine + Tetrahydrofolate + NAD+ <=> 5,10-Methylenetetrahydrofolate + Ammonia + CO2 + NADH + H+ (R01221, EC 1.4.1.27). Catalysed by glycine cleavage system P protein (glycine dehydrogenase) subunit 2: FO488_07710; dihydrolipoyl dehydrogenase: lpdA; glycine cleavage system T protein (aminomethyltransferase): gcvT; glycine cleavage system H protein: gcvH (FO488_07700), gcvH (FO488_11040).

[Further reactions]
Acetyl-CoA => Malonyl-CoA. ATP + Acetyl-CoA + HCO3- <=> ADP + Orthophosphate + Malonyl-CoA (R00742, EC 6.4.1.2). Catalysed by acetyl-CoA carboxylase, biotin carboxylase subunit: accC (FO488_11045); acetyl-CoA carboxylase carboxyl transferase subunit alpha: FO488_05140; acetyl-CoA carboxylase carboxyl transferase subunit beta: FO488_06335; acetyl-CoA carboxylase biotin carboxyl carrier protein: accB (FO488_11050).
(S)-Methylmalonyl-CoA => (R)-Methylmalonyl-CoA. (R)-Methylmalonyl-CoA <=> (S)-Methylmalonyl-CoA (R02765, EC 5.1.99.1). Catalysed by methylmalonyl-CoA/ethylmalonyl-CoA epimerase: mce (FO488_16390).
(R)-Methylmalonyl-CoA <=> Succinyl-CoA (R00833, EC 5.4.99.2). Catalysed by methylmalonyl-CoA mutase, C-terminal domain: FO488_03265.
Crotonoyl-CoA <=> (S)-3-Hydroxybutanoyl-CoA. (S)-3-Hydroxybutanoyl-CoA <=> Crotonoyl-CoA + H2O (R03026, EC 4.2.1.150). Catalysed by short-chain-enoyl-CoA hydratase: FO488_15255.
(2S)-Ethylmalonyl-CoA <=> (2R)-Ethylmalonyl-CoA (R09979, EC 5.1.99.1). Catalysed by methylmalonyl-CoA/ethylmalonyl-CoA epimerase: mce.
Coenzyme M 7-mercaptoheptanoylthreonine-phosphate heterodisulfide => Coenzyme B + Coenzyme M. Coenzyme B + Coenzyme M + 2 Oxidized ferredoxin <=> Coenzyme M 7-mercaptoheptanoylthreonine-phosphate heterodisulfide + 2 Reduced ferredoxin + 2 H+ (R11931, EC 1.8.7.3). Catalysed by heterodisulfide reductase subunit C2: FO488_02645.
Coenzyme M 7-mercaptoheptanoylthreonine-phosphate heterodisulfide => Coenzyme B + Coenzyme M. Coenzyme B + Coenzyme M + 2 Coenzyme F420 + 2 Reduced ferredoxin + 2 H+ <=> Coenzyme M 7-mercaptoheptanoylthreonine-phosphate heterodisulfide + 2 Reduced coenzyme F420 + 2 Oxidized ferredoxin (R11928, EC 1.8.98.4). Catalysed by heterodisulfide reductase subunit C2: FO488_02645.
Coenzyme M 7-mercaptoheptanoylthreonine-phosphate heterodisulfide => Coenzyme B + Coenzyme M. Coenzyme B + Coenzyme M + 2 Reduced ferredoxin + 2 H+ <=> Coenzyme M 7-mercaptoheptanoylthreonine-phosphate heterodisulfide + 2 Oxidized ferredoxin + 2 Hydrogen (R11943, EC 1.8.98.5). Catalysed by heterodisulfide reductase subunit C2: FO488_02645; F420-non-reducing hydrogenase large subunit: FO488_01245; F420-non-reducing hydrogenase iron-sulfur subunit: FO488_01230, FO488_02630; F420-non-reducing hydrogenase small subunit: FO488_01250.
Coenzyme M 7-mercaptoheptanoylthreonine-phosphate heterodisulfide => Coenzyme B + Coenzyme M. Coenzyme B + Coenzyme M + 2 Reduced ferredoxin + 2 CO2 + 2 H+ <=> Coenzyme M 7-mercaptoheptanoylthreonine-phosphate heterodisulfide + 2 Oxidized ferredoxin + 2 Formate (R11944, EC 1.8.98.6). Catalysed by heterodisulfide reductase subunit C2: FO488_02645; F420-non-reducing hydrogenase iron-sulfur subunit: FO488_01230, FO488_02630.
CO2 <=> CO. CO + H2O + 2 Oxidized ferredoxin <=> CO2 + 2 Reduced ferredoxin + 2 H+ (R07157, EC 1.2.7.4). Catalysed by anaerobic carbon-monoxide dehydrogenase iron sulfur subunit: FO488_13205.
CO2 => Formate. Formate + NADP+ <=> CO2 + NADPH + H+ (R00134, EC 1.17.1.10). Catalysed by formate dehydrogenase (NADP+) alpha subunit: FO488_01565.
10-Formyltetrahydrofolate => 5,10-Methenyltetrahydrofolate. 5,10-Methenyltetrahydrofolate + H2O <=> 10-Formyltetrahydrofolate + H+ (R01655, EC 3.5.4.9). Catalysed by methylenetetrahydrofolate dehydrogenase (NADP+) / methenyltetrahydrofolate cyclohydrolase: FO488_14795.
5,10-Methenyltetrahydrofolate => 5,10-Methylenetetrahydrofolate. 5,10-Methylenetetrahydrofolate + NADP+ <=> 5,10-Methenyltetrahydrofolate + NADPH (R01220, EC 1.5.1.5). Catalysed by methylenetetrahydrofolate dehydrogenase (NADP+) / methenyltetrahydrofolate cyclohydrolase: FO488_14795.
5,10-Methylenetetrahydrofolate => 5-Methyltetrahydrofolate. 5-Methyltetrahydrofolate + NAD+ <=> 5,10-Methylenetetrahydrofolate + NADH + H+ (R07168, EC 1.5.1.54). Catalysed by methylenetetrahydrofolate reductase (NADH): FO488_11545.
Fumarate <=> Succinate. Fumarate + Coenzyme M + Coenzyme B <=> Succinate + Coenzyme M 7-mercaptoheptanoylthreonine-phosphate heterodisulfide (R10660, EC 1.3.4.1). Catalysed by fumarate reductase (CoM/CoB) subunit A: FO488_11755.
3-Phospho-D-glycerate => 3-Phosphonooxypyruvate. 3-Phospho-D-glycerate + NAD+ <=> 3-Phosphonooxypyruvate + NADH + H+ (R01513, EC 1.1.1.95). Catalysed by D-3-phosphoglycerate dehydrogenase / 2-oxoglutarate reductase: FO488_10805.
D-Ribose 5-phosphate <=> 5-Phospho-alpha-D-ribose 1-diphosphate. ATP + D-Ribose 5-phosphate <=> AMP + 5-Phospho-alpha-D-ribose 1-diphosphate (R01049, EC 2.7.6.1). Catalysed by ribose-phosphate pyrophosphokinase: FO488_07510.
(Z)-But-2-ene-1,2,3-tricarboxylate <=> (2S,3R)-3-Hydroxybutane-1,2,3-tricarboxylate. (2S,3R)-3-Hydroxybutane-1,2,3-tricarboxylate <=> (Z)-But-2-ene-1,2,3-tricarboxylate + H2O (R04425, EC 4.2.1.99). Catalysed by aconitate hydratase 2 / 2-methylisocitrate dehydratase: FO488_09090; aconitate hydratase A / 2-methylisocitrate dehydratase: FO488_10985.
D-Glyceraldehyde => D-Glycerate. D-Glyceraldehyde + H2O + Oxidized ferredoxin <=> D-Glycerate + H+ + Reduced ferredoxin (R08571, EC 1.2.7.5). Catalysed by aldehyde:ferredoxin oxidoreductase: FO488_12215.
Pyruvate => Acetyl-CoA. Pyruvate + CoA + NAD+ <=> Acetyl-CoA + CO2 + NADH + H+ (R00209, EC 1.2.1.104). Catalysed by pyruvate dehydrogenase E1 component subunit alpha: pdhA (FO488_15185); pyruvate dehydrogenase E1 component subunit beta: FO488_15180; dihydrolipoyl dehydrogenase: lpdA; pyruvate dehydrogenase E2 component (dihydrolipoyllysine-residue acetyltransferase): FO488_15175.
D-Glyceraldehyde 3-phosphate => 3-Phospho-D-glycerate. D-Glyceraldehyde 3-phosphate + NADP+ + H2O <=> 3-Phospho-D-glycerate + NADPH + H+ (R01058, EC 1.2.1.9). Catalysed by glyceraldehyde-3-phosphate dehydrogenase (NADP+): FO488_11565.
2-Oxoglutarate => Succinyl-CoA. 2-Oxoglutarate + CoA + NAD+ <=> Succinyl-CoA + CO2 + NADH + H+ (R08549, EC 1.2.1.105). Catalysed by 2-oxoglutarate dehydrogenase E1 component: FO488_07400; dihydrolipoyl dehydrogenase: lpdA; 2-oxoglutarate dehydrogenase E2 component (dihydrolipoamide succinyltransferase): odhB (FO488_10995).
alpha-D-Glucose 6-phosphate <=> beta-D-Fructose 6-phosphate (R02740, EC 5.3.1.9). Catalysed by glucose-6-phosphate isomerase: FO488_08420.
L-Serine => Ammonia + Pyruvate. L-Serine <=> Pyruvate + Ammonia (R00220, EC 4.3.1.19). Catalysed by threonine dehydratase: FO488_17355.
Formate => CO2. Formate + NAD+ <=> H+ + CO2 + NADH (R00519, EC 1.17.1.9). Catalysed by formate dehydrogenase major subunit: fdnG (FO488_16195), fdnG (FO488_18370); formate dehydrogenase iron-sulfur subunit: FO488_16200, fdxH (FO488_18375); formate dehydrogenase subunit gamma: FO488_18380.

[Modules complete in this genome]
Cysteine biosynthesis, serine => cysteine (M00021)
Citrate cycle, first carbon oxidation, oxaloacetate => 2-oxoglutarate (M00010)
PRPP biosynthesis, ribose-5P => PRPP (M00005)
Pentose phosphate pathway, non-oxidative phase, fructose-6P => ribose-5P (M00007)
Phosphate acetyltransferase-acetate kinase pathway, acetyl-CoA => acetate (M00579)
Pyruvate oxidation, pyruvate => acetyl-CoA (M00307)
CAM (Crassulacean acid metabolism), light (M00169)
